Phosphate transporter/Dicarboxylate translocator in Arabidopsis thaliana
Subsystem of manualGapfilling (sysbiolux/ISB705MetabolicNetworkModeling), a genome-scale metabolic model of Arabidopsis thaliana. It holds 5 reactions and 2 genes.

- Pyrophosphate_c [unknownCompartment3] ⇌ Pyrophosphate_m [unknownCompartment5]. TCM3, encoded by PHT1;8 [AT1G20860]. GENE_LIST: AT1G20860
Gene Name: F9H16_16  F9H16.16
Enzyme Name:
EC:
- Orthophosphate_c [unknownCompartment3] ⇌ Orthophosphate_m [unknownCompartment5]. TCM19, encoded by DiT1 [AT5G12860]. GENE_LIST: AT5G12860
Gene Name: F9H16_16  F9H16.16
Enzyme Name:
EC:
- Orthophosphate_c [unknownCompartment3] ⇌ Orthophosphate_p [unknownCompartment6]. TCP10, encoded by PHT1;8 [AT1G20860]. GENE_LIST: AT1G20860
Gene Name: F9H16_16  F9H16.16
Enzyme Name:
EC:
- Pyrophosphate_c [unknownCompartment3] ⇌ Pyrophosphate_p [unknownCompartment6]. TCP26, encoded by PHT1;8 [AT1G20860]. GENE_LIST: AT1G20860
Gene Name: F9H16_16  F9H16.16
Enzyme Name:
EC:
- Pyrophosphate_c [unknownCompartment3] ⇌ Pyrophosphate_x [unknownCompartment8]. TCX10, encoded by PHT1;8 [AT1G20860]. GENE_LIST: AT1G20860
Gene Name:
Enzyme Name:
EC: